urea cycle in an organism or community that the file does not name
Subsystem of filtered-Reactions.tbl (DriesClose/Validation-PaRMMoSaHN), a genome-scale metabolic model of an organism or community that the file does not name. It holds 4 reactions and 6 genes.

1. Carbon-dioxide:ammonia ligase (ADP-forming,carbamate-phosphorylating), EC 6.3.4.16, 2.7.2.5
   H2O + CO2 + 2 ATP + NH3 -> Phosphate + 3 H+ + 2 ADP + Carbamoylphosphate  (cytosol)
   Genes: MAHDIM_07725

2. Carbamoyl-phosphate:L-ornithine carbamoyltransferase, EC 2.1.3.3
   Carbamoylphosphate + Ornithine -> Phosphate + H+ + Citrulline  (cytosol)
   Genes: MAHDIM_04755 or MAHDIM_09605 or MAHDIM_11700

3. L-Citrulline:L-aspartate ligase (AMP-forming), EC 6.3.4.5
   ATP + Citrulline + L-Aspartate -> PPi + 2 H+ + AMP + L-Argininosuccinate  (cytosol)
   Genes: MAHDIM_00955

4. 2-(Nomega-L-arginino)succinate arginine-lyase (fumarate-forming), EC 4.3.2.1
   L-Argininosuccinate <-> L-Arginine + Fumarate  (cytosol)
   Genes: MAHDIM_00960

Genes: MAHDIM_07725, MAHDIM_00960, MAHDIM_04755, MAHDIM_09605, MAHDIM_11700, MAHDIM_00955